434924.5 (emmamglass/Bacterial_Pathogens_GENRE_Database): Nitrogen metabolism
Organism: Coxiella burnetii CbuK_Q154
3 reactions and 5 genes.
The model file names no subsystems; reactions are grouped by the subsystem or pathway that their identifiers have in BiGG, VMH, KEGG or MetaCyc, so a group may be only a fragment of its pathway.
Gene identifiers with a prefix, such as dhd:Dhaf_1815, appear to be sequence matches in KEGG and can belong to other species.

1. reduced ferredoxin:dinitrogen oxidoreductase (ATP-hydrolysing), EC 1.18.6.1
   N2 + 16 H2O + 16 ATP + 8 Reducedferredoxin <-> 16 ADP + 16 Phosphate + 2 NH3 + 6 H+ + 8 Oxidizedferredoxin + H2  (cytosol)
   Genes: dhd:Dhaf_1815

2. Nitrous-Oxide:Ferricytochrome-C Oxidoreductase, EC 1.7.2.5
   2 NO + AH2 <-> Nitrous oxide + H2O + A  (cytosol)
   Genes: snl:BJD96_07250

3. ATP:carbamate phosphotransferase, EC 2.7.2.2
   Carbamate + ATP <-> ADP + Carbamoylphosphate  (cytosol)
   Genes: cbc:CbuK_1146 or cbc:CbuK_1145 or haxi:HAALTHF_04080n